AGORA2 Escherichia coli p0305293 11: Purine synthesis
Organism: Escherichia coli p0305293 11
13 reactions and 13 genes.

reaction | equation | compartment | EC | gene rule | PMID
ADSL1r: adenylsuccinate lyase | N6-(1,2-Dicarboxyethyl)-AMP <-> AMP + Fumarate | cytosol | 4.3.2.2 | ECP030529311_RS08730 | -
ADSL2r: adenylosuccinate lyase | (S)-2-[5-Amino-1-(5-phospho-D-ribosyl)imidazole-4-carboxamido]succinate <-> 5-Amino-1-(5-Phospho-D-ribosyl)imidazole-4-carboxamide + Fumarate | cytosol | 4.3.2.2 | ECP030529311_RS08730 | -
AICART: Phosphoribosylaminoimidazolecarboxamide Formyltransferase | 10-Formyltetrahydrofolate + 5-Amino-1-(5-Phospho-D-ribosyl)imidazole-4-carboxamide <-> 5-Formamido-1-(5-phospho-D-ribosyl)imidazole-4-carboxamide + 5,6,7,8-Tetrahydrofolate | cytosol | 2.1.2.3 | 1116099.3.4589_12.peg | -
IMPC: IMP Cyclohydrolase | H2O + IMP <-> 5-Formamido-1-(5-phospho-D-ribosyl)imidazole-4-carboxamide | cytosol | 2.1.2.3, 3.5.4.10 | 1116099.3.4589_12.peg | -
GLUPRT: Glutamine Phosphoribosyldiphosphate Amidotransferase | L-glutamine + H2O + 5-Phospho-alpha-D-ribose 1-diphosphate -> L-glutamate + Diphosphate + 5-Phospho-beta-D-ribosylamine | cytosol | 2.4.2.14 | 1116099.3.2819.peg | -
PRAGS: phosphoribosylglycinamide synthetase | ATP + Glycine + 5-Phospho-beta-D-ribosylamine -> ADP + N1-(5-Phospho-D-ribosyl)glycinamide + H+ + phosphate | cytosol | 6.3.4.13 | 1116099.3.4588.peg | -
GARFTi: phosphoribosylglycinamide formyltransferase, irreversible | 10-Formyltetrahydrofolate + N1-(5-Phospho-D-ribosyl)glycinamide -> N2-Formyl-N1-(5-phospho-D-ribosyl)glycinamide + H+ + 5,6,7,8-Tetrahydrofolate | cytosol | 2.1.2.2 | 1116099.3.2369_4.peg or 1116099.3.2986_3.peg | -
PRFGS: Phosphoribosylformylglycinamidine Synthase | ATP + N2-Formyl-N1-(5-phospho-D-ribosyl)glycinamide + L-glutamine + H2O -> ADP + 2-(Formamido)-N1-(5-phospho-D-ribosyl)acetamidine + L-glutamate + H+ + phosphate | cytosol | 6.3.5.3 | 1116099.3.3047_5_6.peg or 1116099.3.3047_5_6.peg or 1116099.3.3048_5_6.peg or 1116099.3.3048_5_6.peg | -
PRAIS: phosphoribosylaminoimidazole synthase | ATP + 2-(Formamido)-N1-(5-phospho-D-ribosyl)acetamidine -> ADP + 5-amino-1-(5-phospho-D-ribosyl)imidazole + 2 H+ + phosphate | cytosol | 6.3.3.1 | 1116099.3.2985_8.peg | -
AIRC4: Phosphoribosylaminoimidazole carboxylase | 5-amino-1-(5-phospho-D-ribosyl)imidazole + ATP + Bicarbonate -> 5-amino-1-(5-phospho-D-ribosyl)imidazole-4-carboxylate + ADP + H+ + phosphate | cytosol | 4.1.1.21 | 1116099.3.798_9.peg | -
PRASCSi: phosphoribosylaminoimidazolesuccinocarboxamide synthase | 5-amino-1-(5-phospho-D-ribosyl)imidazole-4-carboxylate + L-aspartate + ATP -> (S)-2-[5-Amino-1-(5-phospho-D-ribosyl)imidazole-4-carboxamido]succinate + ADP + H+ + phosphate | cytosol | 6.3.2.6 | 1116099.3.2959_10.peg | -
GART: GAR transformylase-T | ATP + Formate + N1-(5-Phospho-D-ribosyl)glycinamide -> ADP + N2-Formyl-N1-(5-phospho-D-ribosyl)glycinamide + H+ + phosphate | cytosol | 2.1.2.- | ECP030529311_RS12285 | -
INSK: Insosine Kinase | ATP + Inosine -> ADP + H+ + IMP | cytosol | 2.7.1.73 | ECP030529311_RS04080 | -

Genes: ECP030529311_RS08730, 1116099.3.4589_12.peg, 1116099.3.798_9.peg, 1116099.3.2369_4.peg, 1116099.3.2986_3.peg, ECP030529311_RS12285, 1116099.3.2819.peg, ECP030529311_RS04080, 1116099.3.4588.peg, 1116099.3.2985_8.peg, 1116099.3.2959_10.peg, 1116099.3.3047_5_6.peg, 1116099.3.3048_5_6.peg